Drug metabolism in Staphylococcus aureus subsp aureus VRS11a
Subsystem of AGORA2 Staphylococcus aureus subsp aureus VRS11a, a genome-scale metabolic model of Staphylococcus aureus subsp aureus VRS11a, version 2.01. It holds 7 reactions and 4 genes.

1. 5-aminosalicylic acid acetylation
   5-Aminosalicylic Acid (Mesalamine) [extracellular space] + Acetyl-CoA [cytosol] => N-Acetyl-5-Aminosalicylic Acid [extracellular space] + CoA [cytosol]
   Genes: 1116224.3.2616_49.peg

2. Glycerone Phosphate Phosphohydrolase (Fostamatinib)
   O2 [extracellular space] + R788 (Fostamatinib) [extracellular space] => CO2 [extracellular space] + H+ [cytosol] + phosphate [cytosol] + R406 [extracellular space]
   Genes: 1116224.3.2544.peg

3. Chloramphenicol Microbiota nitroreduction
   Chloramphenicol + H+ + NADPH <=> H2O + NADP+ + Nitrosochloramphenicol  (cytosol)
   Genes: 1116224.3.2437.peg

4. Clonazepam Microbiota nitroreduction
   Clonazepam + 3 H+ + 3 NADPH <=> 7-Aminoclonazepam + 2 H2O + 3 NADP+  (cytosol)
   Genes: 1116224.3.2437.peg

5. Cytidine Deaminase (Gemcitabine)
   Gemcitabine + H2O + H+ => 2,2-Difluorodeoxyuridine + Ammonium  (cytosol)
   Genes: 1116224.3.1523.peg

6. 5-aminosalicylic acid acetylation
   Acetyl-CoA [cytosol] + Isoniazid [extracellular space] <=> N-Acetylisoniazid [extracellular space] + CoA [cytosol]
   Genes: 1116224.3.2616_49.peg

7. Nitrazepam Microbiota nitroreduction
   3 H+ + 3 NADPH + Nitrazepam, Benzalin, Neozepam <=> 7-Amino Nitrozepam + 2 H2O + 3 NADP+  (cytosol)
   Genes: 1116224.3.2437.peg